BdiazoModel (Matthews-Research-Group/Maize-Rhizobia-AMF_FBA): bja00051
Organism: an organism or community that the file does not name
4 reactions and 2 genes.

- ATP + Protein histidine -> H+ + ADP + Protein N(pi)-phospho-L-histidine in the cytoplasm. ATP:protein-L-histidine N(pi)-phosphotransferase (EC 2.7.13.1), no gene assigned.
- ATP + L-Fucose <-> H+ + ADP + L-Fucose 1-phosphate in the cytoplasm. ATP:6-deoxy-L-galactose 1-phosphotransferase (EC 2.7.1.52), no gene assigned.
- alpha-D-Glucose <-> D-Fructose in the cytoplasm. alpha-D-Glucose aldose-ketose-isomerase (EC 5.3.1.5), encoded by blr1120.
- ATP + D-Fructose -> ADP + beta-D-Fructose 6-phosphat in the cytoplasm. ATP:D-fructose 6-phosphotransferase (EC 2.7.1.4), encoded by blr3227.